A KEGG organism pathway
Organism: Shewanella sp. WE21 (Prokaryotes > Bacteria > other Gammaproteobacteria > Shewanella)
Projected from a reference pathway through KEGG orthologs, so not all of it need apply to this organism.

## Reactions
Trinitrotoluene => 4-Hydroxylamino-2,6-dinitrotoluene. Trinitrotoluene + 2 NADPH + 2 H+ <=> 4-Hydroxylamino-2,6-dinitrotoluene + 2 NADP+ + H2O (R08014, EC 1.-.-.-). Catalysed by nitroreductase / dihydropteridine reductase: CKQ84_12800; N-ethylmaleimide reductase: CKQ84_01330, CKQ84_10695.
Trinitrotoluene => 4-Hydroxylamino-2,6-dinitrotoluene. Trinitrotoluene + 2 NADH + 2 H+ <=> 4-Hydroxylamino-2,6-dinitrotoluene + 2 NAD+ + H2O (R08017, EC 1.-.-.-). Catalysed by nitroreductase / dihydropteridine reductase: CKQ84_12800; N-ethylmaleimide reductase: CKQ84_01330, CKQ84_10695.
Trinitrotoluene => 2-Hydroxylamino-4,6-dinitrotoluene. Trinitrotoluene + 2 NADH + 2 H+ <=> 2-Hydroxylamino-4,6-dinitrotoluene + 2 NAD+ + H2O (R08042, EC 1.-.-.-). Catalysed by nitroreductase / dihydropteridine reductase: CKQ84_12800; N-ethylmaleimide reductase: CKQ84_01330, CKQ84_10695.

The pathway described above: Nitrotoluene degradation - Shewanella sp. WE21
KEGG pathway shew00633
Class: Metabolism > Xenobiotics biodegradation and metabolism
